Beta-alanine metabolism in Clostridium sp MSTE9
Subsystem of AGORA2 Clostridium sp MSTE9, a genome-scale metabolic model of Clostridium sp MSTE9, version 2.01. It holds 3 reactions and 1 gene.

reaction | equation | compartment | EC | gene rule | PMID
Aminobutyraldehyde Dehydrogenase | 4-Aminobutanal + H2O + NAD+ → 4-Aminobutanoate + 2 H+ + NADH | cytosol | 1.2.1.-, 1.2.1.19, 1.2.1.3 | HMPREF1141_RS04445 | -
4-Aminobutyraldehyde:nad[c]+ oxidoreductase | 4-Aminobutanal + H2O + NADP+ ⇌ 4-Aminobutanoate + 2 H+ + NADPH | cytosol | 1.2.1.3 | HMPREF1141_RS04445 | -
Beta-Aminopropion Aldehyde:NAD+ Oxidoreductase | beta-Aminopropion aldehyde + H2O + NAD+ → beta-alanine + 2 H+ + NADH | cytosol | - | HMPREF1141_RS04445 | -